Phosphatidylcholine Biosynthesis PC(24:0/20:0) (PW132989)

Organism: Mus musculus
Category: Metabolic
Propagated by homology from PW015881

Description
Phosphatidylcholines (PC) are a class of phospholipids that incorporate a phosphocholine headgroup into a diacylglycerol backbone. They are the most abundant phospholipid in eukaryotic cell membranes and has both structural and signalling roles. In eukaryotes, there exist two phosphatidylcholine biosynthesis pathways: the Kennedy pathway and the methylation pathway. The Kennedy pathway begins with the direct phosphorylation of free choline into phosphocholine followed by conversion into CDP-choline and subsequently phosphatidylcholine. It is the major synthesis route in animals. The methylation pathway involves the 3 successive methylations of phosphatidylethanolamine to form phosphatidylcholine. The first reaction of the Kennedy pathway involves the cytosol-localized enzyme choline/ethanolamine kinase catalyzing the conversion of choline into phosphocholine. Second, choline-phosphate cytidylyltransferase, localized to the endoplasmic reticulum membrane, catalyzes the conversion of phosphocholine to CDP-choline. Last, choline/ethanolaminephosphotransferase catalyzes phosphatidylcholine biosynthesis from CDP-choline. It requires either magnesium or manganese ions as cofactors. A parallel Kennedy pathway forms phosphatidylethanolamine from ethanolamine - the only difference being a different enzyme, ethanolamine-phosphate cytidylyltransferase, catalyzing the second step. Phosphatidylethanolamine is also synthesized from phosphatidylserine in the mitochondrial membrane by phosphatidylserine decarboxylase. Phosphatidylethanolamine funnels into the methylation pathway in which phosphatidylethanolamine N-methyltransferase (PEMT) then catalyzes three sequential N-methylation steps to convert phosphatidylethanolamine to phosphatidylcholine. PEMT uses S-adenosyl-L-methionine as a methyl donor.

Proteins
Ethanolamine-phosphate cytidylyltransferase (Pcyt2, Q922E4); Phosphatidylethanolamine N-methyltransferase (Pemt, Q61907); Phosphatidylethanolamine N-methyltransferase (Pemt, Q8R0I1); Choline-phosphate cytidylyltransferase; Choline/ethanolamine kinase; Choline/EthanolaminePhosphoTransferase

Genes in the diagram
Chka, Cept1

Metabolites
Adenosine diphosphate; Adenosine triphosphate; Carbon dioxide; CDP-Choline; CDP-ethanolamine; Choline; Cytidine monophosphate; Cytidine triphosphate; DG(24:0/20:0/0:0); Ethanolamine; Hydrogen Ion; O-Phosphoethanolamine; PC(24:0/20:0); PE(24:0/20:0); PE-NMe(24:0/20:0); PE-NMe2(24:0/20:0); Phosphorylcholine; PS(24:0/20:0); Pyrophosphate; S-Adenosylhomocysteine; S-Adenosylmethionine

Reactions among these elements
1. Ethanolamine + Adenosine triphosphate => O-Phosphoethanolamine + Adenosine diphosphate + Hydrogen Ion; enzyme: Choline/ethanolamine kinase (Chka)
2. Cytidine triphosphate + O-Phosphoethanolamine => Pyrophosphate + CDP-ethanolamine; enzyme: Ethanolamine-phosphate cytidylyltransferase (Pcyt2)
3. CDP-ethanolamine + DG(24:0/20:0/0:0) => Cytidine monophosphate + PE(24:0/20:0); enzyme: Choline/ethanolaminephosphotransferase
4. S-Adenosylmethionine + PE(24:0/20:0) => S-Adenosylhomocysteine + PE-NMe(24:0/20:0); enzyme: Phosphatidylethanolamine N-methyltransferase
5. PE-NMe(24:0/20:0) + S-Adenosylmethionine => PE-NMe2(24:0/20:0) + S-Adenosylhomocysteine; enzyme: Phosphatidylethanolamine N-methyltransferase
6. S-Adenosylmethionine + PE-NMe2(24:0/20:0) => S-Adenosylhomocysteine + PC(24:0/20:0); enzyme: Phosphatidylethanolamine N-methyltransferase
7. Choline + Adenosine triphosphate => Phosphorylcholine + Adenosine diphosphate; enzyme: Choline/ethanolamine kinase (Chka)
8. Phosphorylcholine + Cytidine triphosphate + Hydrogen Ion => CDP-Choline + Pyrophosphate; enzyme: Choline-phosphate cytidylyltransferase (Pcyt1a)
9. CDP-Choline + DG(24:0/20:0/0:0) => Cytidine monophosphate + Hydrogen Ion + PC(24:0/20:0); enzyme: Choline/ethanolaminephosphotransferase
10. PS(24:0/20:0) => PE(24:0/20:0) + Carbon dioxide; enzyme: Phosphatidylserine decarboxylase